Pseudomonas putida KT2440 merged with RP_model_1_4 (brsynth/rptools): seed:Pyridoxin (Vitamin B6) Biosynthesis/Glyceraldehyde3P and Pyruvate to Deoxyxylulose5P
Organism: Pseudomonas putida KT2440
6 reactions and 6 genes.

1. R1D0E6BA2, EC 2.2.1.7
   H(+) + pyruvate + D-glyceraldehyde 3-phosphate → CO2 + 1-deoxy-D-xylulose 5-phosphate  (cytoplasm)
   Genes: DXS_PSEPK

2. R40B2620, EC 3.1.3.74
   H2O + pyridoxine 5'-phosphate(2-) → pyridoxine + phosphate  (cytoplasm)
   Genes: PDXY_PSEPK

3. R9A4262A, EC 1.4.3.5
   O2 + pyridoxine 5'-phosphate(2-) → pyridoxal 5'-phosphate + H2O2  (cytoplasm)
   Genes: PDXH_PSEPK

4. RE9474F1A, EC 1.2.1.72
   2 H(+) + NADH + 4-phospho-D-erythronate ⇌ H2O + D-erythrose 4-phosphate + NAD(+)  (cytoplasm)
   Genes: Q88D63_PSEPK

5. RCB88A99D, EC 1.1.1.290
   4-phospho-D-erythronate + NAD(+) ⇌ H(+) + NADH + (R)-3-hydroxy-2-oxo-4-phosphonooxybutanoate  (cytoplasm)
   Genes: PDXB_PSEPK

6. RB62274B5, EC 2.6.1.52
   (R)-3-hydroxy-2-oxo-4-phosphonooxybutanoate + L-glutamate ⇌ 2-oxoglutarate + 4-(phosphonooxy)-L-threonine  (cytoplasm)
   Genes: SERC_PSEPK

Genes: DXS_PSEPK, PDXY_PSEPK, PDXH_PSEPK, SERC_PSEPK, PDXB_PSEPK, Q88D63_PSEPK